Inorganic Ion Transport and Metabolism in Marmoricola scoriae DSM 22127
Subsystem of EMBL GEMs Marmoricola scoriae DSM 22127, a genome-scale metabolic model of Marmoricola scoriae DSM 22127. It holds 27 reactions and 13 genes.
The model file names no subsystems; reactions are grouped by the subsystem or pathway that their identifiers have in BiGG, VMH, KEGG or MetaCyc, so a group may be only a fragment of its pathway.

1. Cobalt (Co+2) ABC transporter (periplasm) (COBALT2abcpp)
   ATP [cytosol] + Co2+ [cytosol] + H2O [cytosol] => ADP [cytosol] + H+ [cytosol] + Phosphate [cytosol] + Co2+ [periplasm]
   Genes: WP_091731839.1

2. Cobalt (Co+2) transport out via proton antiport (periplasm) (COBALT2t3pp)
   Co2+ [cytosol] + H+ [periplasm] => H+ [cytosol] + Co2+ [periplasm]
   Genes: WP_091732980.1 or WP_091733993.1

3. FMNH2-dependent monooxygenase (FDMO), EC 1.14.14.5
   Reduced FMN + Isethionic acid + O2 => FMN + Glycolaldehyde + H+ + H2O + Sulfite  (cytosol)
   Genes: WP_091726257.1 or WP_091733607.1

4. FMNH2-dependent monooxygenase (methanesulfonate) (FDMO2), EC 1.14.14.5
   Reduced FMN + Methanesulfonate + O2 => Formaldehyde + FMN + H+ + H2O + Sulfite  (cytosol)
   Genes: WP_091726257.1 or WP_091733607.1

5. FMNH2-dependent monooxygenase (ethanesulfonate) (FDMO3)
   Ethanesulfonate + Reduced FMN + O2 => Acetaldehyde + FMN + H+ + H2O + Sulfite  (cytosol)
   Genes: WP_091726257.1 or WP_091733607.1

6. Iron (II) transport via ABC system (periplasm) (FE2abcpp)
   ATP [cytosol] + H2O [cytosol] + Fe2+ [periplasm] => ADP [cytosol] + Fe2+ [cytosol] + H+ [cytosol] + Phosphate [cytosol]
   Genes: WP_091725122.1 or WP_091725414.1

7. Manganese (Mn+2) transport out via proton antiport (periplasm) (MN2t3pp)
   Mn2+ [cytosol] + H+ [periplasm] => H+ [cytosol] + Mn2+ [periplasm]
   Genes: WP_091732980.1 or WP_091733993.1

8. Sodium proton antiporter (H:NA is 2) (periplasm) (NAt3_2pp)
   Sodium [cytosol] + 2 H+ [periplasm] => 2 H+ [cytosol] + Sodium [periplasm]
   Genes: WP_091729107.1

9. Sodium transport out via proton antiport (cytoplasm to periplasm) (NAt3pp)
   Sodium [cytosol] + H+ [periplasm] => H+ [cytosol] + Sodium [periplasm]
   Genes: WP_091733836.1

10. Ammonia reversible transport (periplasm) (NH4tpp)
   Ammonium [periplasm] <=> Ammonium [cytosol]
   Genes: none (spontaneous)

11. Phosphate reversible transport via symport (periplasm) (PIt2rpp)
   H+ [periplasm] + Phosphate [periplasm] <=> H+ [cytosol] + Phosphate [cytosol]
   Genes: WP_091731845.1

12. Salmochelin S4 Fe III transport via ABC system periplasm (SALCHS4FEabcpp)
   ATP [cytosol] + H2O [cytosol] + Salmochelin-S4-Fe-III [periplasm] => ADP [cytosol] + H+ [cytosol] + Phosphate [cytosol] + Salmochelin-S4-Fe-III [cytosol]

13. Salmochelin S4 Fe III reduction Fe III unloading (SALCHS4FER1)
   FADH2 + 2 Salmochelin-S4-Fe-III => FAD + 2 Fe2+ + 2 H+ + 2 Salmochelin-S4  (cytosol)

14. Salmochelin S4 transport secretion periplasm (SALCHS4tex)
   H+ [periplasm] + Salmochelin-S4 [periplasm] => H+ [cytosol] + Salmochelin-S4 [extracellular space]

15. Cadmium (Cd+2) ABC transporter (periplasm) (CD2abcpp), EC 3.6.3.46
   ATP [cytosol] + Cadmium [cytosol] + H2O [cytosol] => ADP [cytosol] + H+ [cytosol] + Phosphate [cytosol] + Cadmium [periplasm]
   Genes: WP_091731839.1

16. Cadmium (+2) transport in via permease (no H+) (CD2tpp)
   Cadmium [periplasm] => Cadmium [cytosol]

17. Cadmium (Cd+2) transport out via proton antiport (periplasm) (CD2t3pp)
   Cadmium [cytosol] + H+ [periplasm] => H+ [cytosol] + Cadmium [periplasm]
   Genes: WP_091732980.1 or WP_091733993.1

18. Copper (Cu+2) ABC transporter (periplasm) (CU2abcpp), EC 3.6.3.4
   ATP [cytosol] + Cu2+ [cytosol] + H2O [cytosol] => ADP [cytosol] + H+ [cytosol] + Phosphate [cytosol] + Cu2+ [periplasm]
   Genes: WP_091731839.1

19. Copper transport in via permease (no H+) (CU2tpp)
   Cu2+ [periplasm] => Cu2+ [cytosol]

20. Potassium transport in via proton symport (periplasm) (Kt2pp)
   H+ [periplasm] + Potassium [periplasm] => H+ [cytosol] + Potassium [cytosol]
   Genes: WP_091727478.1 or WP_091731417.1 or WP_091733347.1

21. Potassium transport out via proton antiport (periplasm) (Kt3pp)
   Potassium [cytosol] + H+ [periplasm] => H+ [cytosol] + Potassium [periplasm]
   Genes: WP_091733836.1

22. Nickle (Ni+2) ABC transporter (periplasm) (NI2abcpp), EC 3.6.3.24
   ATP [cytosol] + H2O [cytosol] + Nickel [cytosol] => ADP [cytosol] + H+ [cytosol] + Phosphate [cytosol] + Nickel [periplasm]
   Genes: WP_091731839.1

23. Nickel (+2) transport in via permease (no H+) (NI2tpp)
   Nickel [periplasm] => Nickel [cytosol]

24. Nickle (Ni+2) transport out via proton antiport (periplasm) (NI2t3pp)
   Nickel [cytosol] + H+ [periplasm] => H+ [cytosol] + Nickel [periplasm]
   Genes: WP_091732980.1 or WP_091733993.1

25. Zinc (Zn+2) ABC transporter, efflux (periplasm) (ZN2abcpp), EC 3.6.3.5
   ATP [cytosol] + H2O [cytosol] + Zinc [cytosol] => ADP [cytosol] + H+ [cytosol] + Phosphate [cytosol] + Zinc [periplasm]
   Genes: WP_091731839.1

26. Zinc transport in via permease (no H+) (ZN2tpp)
   Zinc [periplasm] => Zinc [cytosol]

27. Zinc (Zn+2) transport out via proton antiport (periplasm) (ZN2t3pp)
   Zinc [cytosol] + H+ [periplasm] => H+ [cytosol] + Zinc [periplasm]
   Genes: WP_091732980.1 or WP_091733993.1

Genes: WP_091731839.1, WP_091732980.1, WP_091733993.1, WP_091726257.1, WP_091733607.1, WP_091725122.1, WP_091725414.1, WP_091727478.1, WP_091731417.1, WP_091733347.1, WP_091733836.1, WP_091729107.1, WP_091731845.1